Starch and sucrose metabolism in Bacteroides sp. 20_3
Subsystem of AGORA 1.03 Bacteroides sp. 20_3, a genome-scale metabolic model of Bacteroides sp. 20_3. It holds 23 reactions and 21 genes.

- cellobiose + Water -> 2 D-glucose in the cytosol. 1,4-beta-D-Glucan glucohydrolase (EC 3.2.1.21, 3.2.1.74), encoded by 469591.4.peg.1686 or 469591.4.peg.2562 or 469591.4.peg.4548 or 469591.4.peg.99.
- Water + alpha-Methyl-D-glucoside <-> D-glucose + methanol in the cytosol. beta-glucosidase (methyl-alpha-D-glucoside), encoded by 469591.4.peg.1686 or 469591.4.peg.2562 or 469591.4.peg.4548 or 469591.4.peg.99.
- Water + beta-Methylglucoside <-> D-glucose + methanol in the cytosol. beta-glucosidase, encoded by 469591.4.peg.1686 or 469591.4.peg.2562 or 469591.4.peg.4548 or 469591.4.peg.99.
- cellobiose + Water <-> 2 beta D-glucose in the cytosol. 1,4-beta-D-Glucan glucohydrolase, reversible, encoded by 469591.4.peg.1686 or 469591.4.peg.2562 or 469591.4.peg.3744 or 469591.4.peg.4548 or (469591.4.peg.49 and 469591.4.peg.50) or 469591.4.peg.99.
- Dextrin + 5 Water -> 6 D-glucose in the cytosol. Maltodextrin glucosidase (dextrin), encoded by 469591.4.peg.2900.
- Water + Sucrose 6-phosphate -> D-Fructose + D-Glucose 6-phosphate in the cytosol. beta-fructofuranosidase (EC 3.2.1.26), encoded by 469591.4.peg.249.
- D-Glucose 6-phosphate + UDPglucose -> proton + alpha,alpha-Trehalose 6-phosphate + UDP in the cytosol. alpha,alpha-trehalose-phosphate synthase (UDP-forming) (EC 2.4.1.15), encoded by 469591.4.peg.4049.
- Water + alpha,alpha-Trehalose 6-phosphate -> hydrogenphosphate + Trehalose in the cytosol. trehalose-phosphatase (EC 3.1.3.12), encoded by 469591.4.peg.4049.
- Water + Trehalose -> 2 D-glucose in the cytosol. Alpha, Alpha-Trehalase (EC 3.2.1.28), encoded by 469591.4.peg.4799.
- Glycogen + proton + hydrogenphosphate <-> D-Glucose 1-phosphate + glycogen(n-1) in the cytosol. Glycogen phosphorylase, encoded by 469591.4.peg.2033 or 469591.4.peg.560.
- CTP + D-Glucose 1-phosphate + proton <-> CDPglucose + Diphosphate in the cytosol. Glucose-1-phosphate cytidylyltransferase (EC 2.7.7.33), encoded by 469591.4.peg.2291.
- Water + Isomaltose, Brachiose -> 2 D-glucose in the cytosol. Isomaltose 6-alpha-D-glucanohydrolase, encoded by 469591.4.peg.2900.
- Maltose + maltotriose -> D-glucose + Maltotetraose in the cytosol. Amylomaltase (maltotriose) (EC 2.4.1.25), encoded by 469591.4.peg.1367.
- Maltose + Maltotetraose -> D-glucose + maltopentaose in the cytosol. Amylomaltase (maltotetraose) (EC 2.4.1.25), encoded by 469591.4.peg.1367.
- Maltose + maltopentaose -> D-glucose + Maltohexaose in the cytosol. Amylomaltase (maltopentaose) (EC 2.4.1.25), encoded by 469591.4.peg.1367.
- Maltose + Maltohexaose -> D-glucose + maltoheptaose in the cytosol. Amylomaltase (maltohexaose) (EC 2.4.1.25), encoded by 469591.4.peg.1367.
- Water + maltoheptaose -> D-glucose + Maltohexaose in the cytosol. Maltodextrin glucosidase (maltoheptaose) (EC 3.2.1.20), encoded by 469591.4.peg.2900.
- Water + Maltohexaose -> D-glucose + maltopentaose in the cytosol. Maltodextrin glucosidase (maltohexaose) (EC 3.2.1.20), encoded by 469591.4.peg.2900.
- Water + maltopentaose -> D-glucose + Maltotetraose in the cytosol. Maltodextrin glucosidase (maltopentaose) (EC 3.2.1.20, 3.2.1.74), encoded by 469591.4.peg.2900.
- Water + Maltotetraose -> D-glucose + maltotriose in the cytosol. Maltodextrin glucosidase (maltotetraose), encoded by 469591.4.peg.2900.
- Water + maltotriose -> D-glucose + Maltose in the cytosol. Maltodextrin Glucosidase (Maltotriose) (EC 3.2.1.20), encoded by 469591.4.peg.2900.
- Water + Maltose -> 2 D-glucose in the cytosol. Alpha-Glucosidase (EC 3.2.1.20), encoded by 469591.4.peg.126 or 469591.4.peg.2900 or 469591.4.peg.3577 or 469591.4.peg.4136 or 469591.4.peg.612.
- Acetyl-CoA + Maltose <-> Acetyl-maltose + Coenzyme A in the cytosol. maltose O-acetyltransferase (EC 2.3.1.79), encoded by 469591.4.peg.1405 or 469591.4.peg.2269.

Genes: 469591.4.peg.1367, 469591.4.peg.1686, 469591.4.peg.2562, 469591.4.peg.4548, 469591.4.peg.99, 469591.4.peg.3744, 469591.4.peg.49, 469591.4.peg.50, 469591.4.peg.2900, 469591.4.peg.249, 469591.4.peg.2291, 469591.4.peg.2033, 469591.4.peg.560, 469591.4.peg.126, 469591.4.peg.3577, 469591.4.peg.4136, 469591.4.peg.612, 469591.4.peg.1405, 469591.4.peg.2269, 469591.4.peg.4049, 469591.4.peg.4799